AGORA2 Escherichia coli PA47: Propanoate metabolism
Organism: Escherichia coli PA47
11 reactions and 13 genes.

- Acetoacetate + ATP + CoA -> Acetoacetyl-CoA + AMP + Diphosphate in the cytosol. Acetoacetyl Coenzyme A:Acetate Coa-Transferase (EC 6.2.1.16), encoded by BC45_RS13285 and unknown gene. Rhea 16120; KEGG R01357; MetaNetX MNXR95136.
- Succinyl-CoA <-> (R)-methylmalonyl-CoA(5-) in the cytosol. Methylmalonyl-CoA mutase (EC 5.4.99.2), encoded by BC45_RS01715. MetaNetX MNXR3604.
- 2-Oxobutanoate + CoA -> Formate + Propanoyl-CoA in the cytosol. 2-Oxobutanoate formate lyase (EC 2.3.1.54), encoded by (BC45_RS05730 or BC45_RS18470 or BC45_RS06580) or BC45_RS06580. MetaNetX MNXR3938.
- H2O + Oxaloacetate + Propanoyl-CoA -> 2-methylcitrate(3-) + CoA + H+ in the cytosol. 2-Methylcitrate Synthase (EC 2.3.3.5), encoded by BC45_RS21380. Rhea 23783; KEGG R00931; MetaNetX MNXR101417.
- 2-methylcitrate(3-) -> (Z)-but-2-ene-1,2,3-tricarboxylate + H2O in the cytosol. 2-methylcitrate dehydratase (EC 4.2.1.79), encoded by BC45_RS21375. MetaNetX MNXR33677.
- (Z)-but-2-ene-1,2,3-tricarboxylate + H2O -> (2S,3R)-3-hydroxybutane-1,2,3-tricarboxylate in the cytosol. 2-methylisocitrate dehydratase (EC 4.2.1.99), no gene assigned.
- (2S,3R)-3-hydroxybutane-1,2,3-tricarboxylate <-> Pyruvate + Succinate in the cytosol. methylisocitrate lyase (EC 4.1.3.30), encoded by BC45_RS21385. MetaNetX MNXR3442.
- phosphate + Propanoyl-CoA -> CoA + Propanoyl phosphate in the cytosol. Phosphate acetyltransferase (EC 2.3.1.8), encoded by BC45_RS10140. MetaNetX MNXR4501.
- ADP + Propanoyl phosphate <-> ATP + Propionate in the cytosol. Propionate kinase (EC 2.7.2.1), encoded by (BC45_RS10145 or BC45_RS06575) or BC45_RS06575. MetaNetX MNXR4375.
- ATP + CoA + Propionate -> ADP + phosphate + Propanoyl-CoA in the cytosol. Acetate Coenzyme A Ligase (ADP-Forming) (EC 6.2.1.13), encoded by BC45_RS01110 and BC45_RS21370. MetaNetX MNXR95221.
- ATP + CoA + Propionate -> AMP + Propanoyl-CoA + Diphosphate in the cytosol. Acetyl Coenzyme A Synthase (Propionate) (EC 6.2.1.17), encoded by BC45_RS21370. MetaNetX MNXR95222.

Genes: BC45_RS13285, BC45_RS01110, BC45_RS21370, BC45_RS21375, BC45_RS21385, BC45_RS21380, BC45_RS01715, BC45_RS05730, BC45_RS18470, BC45_RS06580, BC45_RS10145, BC45_RS06575, BC45_RS10140